# Propanoate metabolism - Bacillus subtilis PY79
KEGG pathway bsp00640
Organism: Bacillus subtilis PY79 (Prokaryotes > Bacteria > Bacilli > Bacillus)
Genes are placed on KEGG's reference pathway by orthology. The organism may not use every step.
Class: Metabolism > Carbohydrate metabolism

Reactions:
- Propanoyl-CoA <=> Propenoyl-CoA. Electron-transferring flavoprotein + Propanoyl-CoA <=> Reduced electron-transferring flavoprotein + Propenoyl-CoA (R04432, EC 1.3.8.1). Catalysed by butyryl-CoA dehydrogenase: U712_18730.
- 3-Oxopropanoate => Acetyl-CoA. 3-Oxopropanoate + CoA + NAD+ <=> Acetyl-CoA + CO2 + NADH + H+ (R00705, EC 1.2.1.18, 1.2.1.27). Catalysed by malonate-semialdehyde dehydrogenase (acetylating) / methylmalonate-semialdehyde dehydrogenase: U712_20110.
- 3-Oxopropanoate => Acetyl-CoA. 3-Oxopropanoate + CoA + NADP+ <=> Acetyl-CoA + CO2 + NADPH + H+ (R00706, EC 1.2.1.18). Catalysed by malonate-semialdehyde dehydrogenase (acetylating) / methylmalonate-semialdehyde dehydrogenase: U712_20110.
- Propanoyl-CoA => (S)-Methylmalonyl-CoA. ATP + Propanoyl-CoA + HCO3- <=> ADP + Orthophosphate + (S)-Methylmalonyl-CoA (R01859, EC 6.4.1.3). Catalysed by propionyl-CoA carboxylase beta subunit: U712_11655.
- (S)-Methylmalonyl-CoA <=> (R)-Methylmalonyl-CoA. (R)-Methylmalonyl-CoA <=> (S)-Methylmalonyl-CoA (R02765, EC 5.1.99.1). Catalysed by methylmalonyl-CoA/ethylmalonyl-CoA epimerase: U712_11660.
- 2-Methylcitrate => (Z)-But-2-ene-1,2,3-tricarboxylate. 2-Methylcitrate <=> (Z)-But-2-ene-1,2,3-tricarboxylate + H2O (R04424, EC 4.2.1.79). Catalysed by 2-methylcitrate dehydratase: U712_11760.
- (2S,3R)-3-Hydroxybutane-1,2,3-tricarboxylate <=> Succinate. (2S,3R)-3-Hydroxybutane-1,2,3-tricarboxylate <=> Pyruvate + Succinate (R00409, EC 4.1.3.30). Catalysed by methylisocitrate lyase: U712_11755.
- Propanoyl-CoA <=> Propionyladenylate. Propionyladenylate + CoA <=> AMP + Propanoyl-CoA (R00926, EC 6.2.1.1). Catalysed by acetyl-CoA synthetase: U712_14670, U712_14740.
- Propionyladenylate <=> Propanoate. ATP + Propanoate <=> Diphosphate + Propionyladenylate (R01354, EC 6.2.1.1). Catalysed by acetyl-CoA synthetase: U712_14670, U712_14740.
- Propanoyl phosphate <=> Propanoyl-CoA. Propanoyl-CoA + Orthophosphate <=> Propanoyl phosphate + CoA (R00921, EC 2.3.1.8). Catalysed by phosphate acetyltransferase: U712_18980.
- Thiamin diphosphate + 2-Oxobutanoate => 2-(alpha-Hydroxypropyl)thiamine diphosphate. 2-Oxobutanoate + Thiamin diphosphate <=> 2-(alpha-Hydroxypropyl)thiamine diphosphate + CO2 (R10996, EC 1.2.4.4). Catalysed by 2-oxoisovalerate dehydrogenase E1 component subunit alpha: U712_11720; 2-oxoisovalerate dehydrogenase E1 component subunit beta: U712_11715.
- 2-(alpha-Hydroxypropyl)thiamine diphosphate + Enzyme N6-(lipoyl)lysine <=> Enzyme N6-(S-propyldihydrolipoyl)lysine + Thiamin diphosphate (R10997, EC 1.2.4.4). Catalysed by 2-oxoisovalerate dehydrogenase E1 component subunit alpha: U712_11720; 2-oxoisovalerate dehydrogenase E1 component subunit beta: U712_11715.
- Enzyme N6-(S-propyldihydrolipoyl)lysine => Enzyme N6-(dihydrolipoyl)lysine + Propanoyl-CoA. Propanoyl-CoA + Enzyme N6-(dihydrolipoyl)lysine <=> CoA + Enzyme N6-(S-propyldihydrolipoyl)lysine (R10998, EC 2.3.1.168). Catalysed by 2-oxoisovalerate dehydrogenase E2 component (dihydrolipoyl transacylase): U712_11710.
- Enzyme N6-(dihydrolipoyl)lysine => Enzyme N6-(lipoyl)lysine. Enzyme N6-(dihydrolipoyl)lysine + NAD+ <=> Enzyme N6-(lipoyl)lysine + NADH + H+ (R07618, EC 1.8.1.4). Catalysed by dihydrolipoyl dehydrogenase: U712_07680, U712_11725, U712_04100.
- Propanoate <=> Propanoyl phosphate. ATP + Propanoate <=> ADP + Propanoyl phosphate (R01353, EC 2.7.2.1). Catalysed by acetate kinase: U712_14615.
- Propenoyl-CoA => Propanoyl-CoA. Propanoyl-CoA + NADP+ <=> Propenoyl-CoA + NADPH + H+ (R00919, EC 1.3.1.-). Catalysed by acrylyl-CoA reductase (NADPH): U712_05265.
- beta-Alanine <=> 3-Oxopropanoate. beta-Alanine + 2-Oxoglutarate <=> 3-Oxopropanoate + L-Glutamate (R00908, EC 2.6.1.19). Catalysed by 4-aminobutyrate aminotransferase / (S)-3-amino-2-methylpropionate transaminase / 5-aminovalerate transaminase: U712_02025.
- Acetyl-CoA => Malonyl-CoA. ATP + Acetyl-CoA + HCO3- <=> ADP + Orthophosphate + Malonyl-CoA (R00742, EC 6.4.1.2). Catalysed by acetyl-CoA carboxylase, biotin carboxylase subunit: U712_09610, U712_11880; acetyl-CoA carboxylase carboxyl transferase subunit alpha: U712_14465; acetyl-CoA carboxylase carboxyl transferase subunit beta: U712_14470; acetyl-CoA carboxylase biotin carboxyl carrier protein: U712_09605, U712_11885.
- (S)-Methylmalonate semialdehyde => Propanoyl-CoA. (S)-Methylmalonate semialdehyde + CoA + NAD+ <=> Propanoyl-CoA + CO2 + NADH + H+ (R00935, EC 1.2.1.27). Catalysed by malonate-semialdehyde dehydrogenase (acetylating) / methylmalonate-semialdehyde dehydrogenase: U712_20110.
- Succinate <=> Succinyl-CoA. ATP + Succinate + CoA <=> ADP + Orthophosphate + Succinyl-CoA (R00405, EC 6.2.1.5). Catalysed by succinyl-CoA synthetase alpha subunit: U712_08460; succinyl-CoA synthetase beta subunit: U712_08455.
- 2-Hydroxybutanoic acid <=> 2-Oxobutanoate. 2-Hydroxybutanoic acid + NAD+ <=> 2-Oxobutanoate + NADH + H+ (R01000, EC 1.1.1.27). Catalysed by L-lactate dehydrogenase: U712_01575.
- Glycerone phosphate => Methylglyoxal. Glycerone phosphate <=> Methylglyoxal + Orthophosphate (R01016, EC 4.2.3.3). Catalysed by methylglyoxal synthase: U712_10890.
- (S)-Lactaldehyde <=> Methylglyoxal. (S)-Lactaldehyde + NADP+ <=> Methylglyoxal + NADPH + H+ (R02260, EC 1.1.1.283). Catalysed by methylglyoxal/glyoxal reductase: U712_16715, U712_14375.

Compounds on the reference map, across all species:
Acetyl-CoA; Succinate; Thiamin diphosphate; Malonyl-CoA; Succinyl-CoA; beta-Alanine; Propanoyl-CoA; 2-Oxobutanoate; Glycerone phosphate; Propanoate; (S)-Lactate; 3-Oxopropanoate; (S)-Lactaldehyde; Propanal; Acrylic acid; Methylglyoxal; Propane-1,2-diol; (S)-Methylmalonyl-CoA; Propynoate; Lactoyl-CoA; Propenoyl-CoA; 3-Hydroxypropanoate; (R)-Methylmalonyl-CoA; Methylmalonate; 2-Methylcitrate; beta-Alanyl-CoA; Propanoyl phosphate; (Z)-But-2-ene-1,2,3-tricarboxylate; (2S,3R)-3-Hydroxybutane-1,2,3-tricarboxylate; Hydroxyacetone; 3-Hydroxypropionyl-CoA; Propane-1-ol; Propionyladenylate; 2-Hydroxybutanoic acid; 3-Oxopropionyl-CoA; (S)-Methylmalonate semialdehyde; Enzyme N6-(lipoyl)lysine; Enzyme N6-(dihydrolipoyl)lysine; 2-(alpha-Hydroxypropyl)thiamine diphosphate; Enzyme N6-(S-propyldihydrolipoyl)lysine; 2-Methyl-trans-aconitate

Modules complete in this genome:
- Methylcitrate cycle (M00982)

Related pathways:
- Glycolysis / Gluconeogenesis; Citrate cycle (TCA cycle); Glycine, serine and threonine metabolism; Cysteine and methionine metabolism; Valine, leucine and isoleucine degradation; beta-Alanine metabolism; Pyruvate metabolism; C5-Branched dibasic acid metabolism; Pantothenate and CoA biosynthesis
